# Phosphonate and phosphinate metabolism - Ectopseudomonas mendocina NK-01
KEGG pathway pmk00440
Organism: Ectopseudomonas mendocina NK-01 (Prokaryotes > Bacteria > other Gammaproteobacteria > Ectopseudomonas)
Derived from the reference map by orthology, which does not show that the pathway is active here.
Class: Metabolism > Metabolism of other amino acids

Reactions:
* Methylphosphonate => alpha-D-Ribose 1-methylphosphonate 5-triphosphate. ATP + Methylphosphonate <=> alpha-D-Ribose 1-methylphosphonate 5-triphosphate + Adenine (R10185, EC 2.7.8.37). Catalysed by alpha-D-ribose 1-methylphosphonate 5-triphosphate synthase subunit PhnL: MDS_1776; alpha-D-ribose 1-methylphosphonate 5-triphosphate synthase subunit PhnI: MDS_1773; alpha-D-ribose 1-methylphosphonate 5-triphosphate synthase subunit PhnH: MDS_1772; alpha-D-ribose 1-methylphosphonate 5-triphosphate synthase subunit PhnG: MDS_1771.
* alpha-D-Ribose 1-methylphosphonate 5-triphosphate => alpha-D-Ribose 1-methylphosphonate 5-phosphate. alpha-D-Ribose 1-methylphosphonate 5-triphosphate + H2O <=> alpha-D-Ribose 1-methylphosphonate 5-phosphate + Diphosphate (R10186, EC 3.6.1.63). Catalysed by alpha-D-ribose 1-methylphosphonate 5-triphosphate diphosphatase: MDS_1777.
* alpha-D-Ribose 1-methylphosphonate 5-phosphate => Methane + alpha-D-Ribose 1,2-cyclic phosphate 5-phosphate. alpha-D-Ribose 1-methylphosphonate 5-phosphate + S-Adenosyl-L-methionine + Reduced acceptor <=> alpha-D-Ribose 1,2-cyclic phosphate 5-phosphate + Methane + L-Methionine + 5'-Deoxyadenosine + Acceptor (R10204, EC 4.7.1.1). Catalysed by alpha-D-ribose 1-methylphosphonate 5-phosphate C-P lyase: MDS_1774.
* alpha-D-Ribose 1,2-cyclic phosphate 5-phosphate => D-Ribose 1,5-bisphosphate. alpha-D-Ribose 1,2-cyclic phosphate 5-phosphate + H2O <=> D-Ribose 1,5-bisphosphate (R10205, EC 3.1.4.55). Catalysed by phosphoribosyl 1,2-cyclic phosphate phosphodiesterase: MDS_1779.
